Model Exported from COBRA Toolbox (emilpaulitz/PCM): ABA precursors
Organism: an organism or community that the file does not name
10 reactions and 3 genes.

1. violaxanthin-neoxanthin isomerase (epoxide-opening), EC 5.3.99.9
   Violaxanthin + 0.447002 prot_standard => neoxanthin  (chloroplast)
   Rhea 10128, 10129; KEGG R06948; MetaNetX MNXR145778

2. violaxanthin-neoxanthin isomerase (epoxide-opening) (reversible), EC 5.3.99.9
   neoxanthin + 0.447002 prot_standard => Violaxanthin  (chloroplast)
   Rhea 10128, 10129; KEGG R06948; MetaNetX MNXR145778

3. rxn04758, EC 1.14.15.24
   neoxanthin + 10.2201 prot_G00960 => 9'-cis-Neoxanthin  (chloroplast)
   Genes: ATSah_0_4G33940
   KEGG R06949; MetaNetX MNXR110672

4. R06949 (reversible), EC 1.14.15.24
   9'-cis-Neoxanthin + 10.2201 prot_G00960 => neoxanthin  (chloroplast)
   Genes: ATSah_0_4G33940
   KEGG R06949; MetaNetX MNXR110672

5. rxn04758, EC 1.14.15.24
   neoxanthin + 0.413343 prot_G01418 => 9'-cis-Neoxanthin  (chloroplast)
   Genes: ATSah_0_5G50930
   KEGG R06949; MetaNetX MNXR110672

6. R06949 (reversible), EC 1.14.15.24
   9'-cis-Neoxanthin + 0.413343 prot_G01418 => neoxanthin  (chloroplast)
   Genes: ATSah_0_5G50930
   KEGG R06949; MetaNetX MNXR110672

7. 9'-cis-Neoxanthin:9-cis-epoxycarotenoid dioxygenase, EC 1.13.11.51
   O2, oxygen + 9'-cis-Neoxanthin + 0.676341 prot_G00735 => Xanthoxin + C25-Allenic-apo-aldehyde  (chloroplast)
   Genes: ATSah_0_3G23520
   Rhea 19677, 19678; KEGG R06952; MetaNetX MNXR110675

8. 9'-cis-Neoxanthin:9-cis-epoxycarotenoid dioxygenase (reversible), EC 1.13.11.51
   Xanthoxin + C25-Allenic-apo-aldehyde + 0.449279 prot_G00735 => O2, oxygen + 9'-cis-Neoxanthin  (chloroplast)
   Genes: ATSah_0_3G23520
   Rhea 19677, 19678; KEGG R06952; MetaNetX MNXR110675

9. Xanthoxin transporter, precursor for ABA production
   Xanthoxin [chloroplast] => Xanthoxin [cytosol]
   Note: 10.1073/pnas.2502160122

Boundary reactions, chloroplast, leaves the system: C25-Allenic-apo-aldehyde.